A KEGG organism pathway
Organism: Aminobacter sp. Y103A (Prokaryotes > Bacteria > Alphaproteobacteria > Aminobacter)
The steps and any description are KEGG's general ones. This genome's genes are matched to them by orthology.

Reaction sequence 1:
Step 1: Uracil <=> 5,6-Dihydrouracil. 5,6-Dihydrouracil + NAD+ <=> Uracil + NADH + H+ (R00977, EC 1.3.1.1). Catalysed by dihydropyrimidine dehydrogenase (NAD+) subunit PreT: Amn_36970; dihydropyrimidine dehydrogenase (NAD+) subunit PreA: Amn_36960.
Step 2: 5,6-Dihydrouracil <=> 3-Ureidopropionate. 5,6-Dihydrouracil + H2O <=> 3-Ureidopropionate (R02269, EC 3.5.2.2). Catalysed by dihydropyrimidinase: Amn_36850.
Step 3: 3-Ureidopropionate <=> beta-Alanine. 3-Ureidopropionate + H2O <=> beta-Alanine + CO2 + Ammonia (R00905, EC 3.5.1.6). Catalysed by beta-ureidopropionase / N-carbamoyl-L-amino-acid hydrolase: Amn_36860, Amn_pd00530.
Step 4: New starting compound: Thymine => (R)-5,6-Dihydrothymine. (R)-5,6-Dihydrothymine + NAD+ <=> Thymine + NADH + H+ (R11026, EC 1.3.1.1). Catalysed by dihydropyrimidine dehydrogenase (NAD+) subunit PreT: Amn_36970; dihydropyrimidine dehydrogenase (NAD+) subunit PreA: Amn_36960.
Step 5: (R)-5,6-Dihydrothymine => (R)-3-Ureidoisobutyrate. (R)-5,6-Dihydrothymine + H2O <=> (R)-3-Ureidoisobutyrate (R03055, EC 3.5.2.2). Catalysed by dihydropyrimidinase: Amn_36850.
Step 6: (R)-3-Ureidoisobutyrate => (R)-3-Amino-2-methylpropanoate. (R)-3-Ureidoisobutyrate + H2O <=> (R)-3-Amino-2-methylpropanoate + CO2 + Ammonia (R04666, EC 3.5.1.6). Catalysed by beta-ureidopropionase / N-carbamoyl-L-amino-acid hydrolase: Amn_36860, Amn_pd00530.

Further reactions:
* Propanoyl-CoA <=> Propenoyl-CoA. Electron-transferring flavoprotein + Propanoyl-CoA <=> Reduced electron-transferring flavoprotein + Propenoyl-CoA (R04432, EC 1.3.8.1). Catalysed by butyryl-CoA dehydrogenase: Amn_pb02470.
* Propenoyl-CoA <=> 3-Hydroxypropionyl-CoA. 3-Hydroxypropionyl-CoA <=> Propenoyl-CoA + H2O (R03045, EC 4.2.1.17). Catalysed by enoyl-CoA hydratase: Amn_07290; 3-hydroxyacyl-CoA dehydrogenase / enoyl-CoA hydratase / 3-hydroxybutyryl-CoA epimerase: Amn_09080.
* 3-Oxopropanoate => Acetyl-CoA. 3-Oxopropanoate + CoA + NAD+ <=> Acetyl-CoA + CO2 + NADH + H+ (R00705, EC 1.2.1.18, 1.2.1.27). Catalysed by malonate-semialdehyde dehydrogenase (acetylating) / methylmalonate-semialdehyde dehydrogenase: Amn_50260.
* 3-Oxopropanoate => Acetyl-CoA. 3-Oxopropanoate + CoA + NADP+ <=> Acetyl-CoA + CO2 + NADPH + H+ (R00706, EC 1.2.1.18). Catalysed by malonate-semialdehyde dehydrogenase (acetylating) / methylmalonate-semialdehyde dehydrogenase: Amn_50260.
* 3-Oxopropanoate <=> beta-Alanine. L-Alanine + 3-Oxopropanoate <=> Pyruvate + beta-Alanine (R00907, EC 2.6.1.18). Catalysed by beta-alanine--pyruvate transaminase: Amn_36880.
* beta-Alanine <=> 3-Oxopropanoate. beta-Alanine + 2-Oxoglutarate <=> 3-Oxopropanoate + L-Glutamate (R00908, EC 2.6.1.19). Catalysed by 4-aminobutyrate aminotransferase: Amn_03070; 4-aminobutyrate aminotransferase / (S)-3-amino-2-methylpropionate transaminase / 5-aminovalerate transaminase: Amn_23040.
* beta-Alanine => Pantothenate. ATP + (R)-Pantoate + beta-Alanine <=> AMP + Diphosphate + Pantothenate (R02473, EC 6.3.2.1). Catalysed by pantoate--beta-alanine ligase: Amn_31400.
* L-Aspartate => beta-Alanine. L-Aspartate <=> beta-Alanine + CO2 (R00489, EC 4.1.1.11). Catalysed by aspartate 1-decarboxylase: Amn_10220, Amn_24710.
* 3-Aminopropanal => beta-Alanine. 3-Aminopropanal + NAD+ + H2O <=> beta-Alanine + NADH + H+ (R00904, EC 1.2.1.3). Catalysed by aldehyde dehydrogenase (NAD+): Amn_08120, Amn_03370, Amn_23220, Amn_44640.
* Spermidine => 1,3-Diaminopropane + 4-Aminobutyraldehyde. Spermidine + Oxygen + H2O <=> 1,3-Diaminopropane + 4-Aminobutyraldehyde + Hydrogen peroxide (R01914, EC 1.5.99.6). Catalysed by spermidine dehydrogenase: Amn_06780.
* 4-Aminobutyraldehyde => 4-Aminobutanoate. 4-Aminobutyraldehyde + NAD+ + H2O <=> 4-Aminobutanoate + NADH + H+ (R02549, EC 1.2.1.19, 1.2.1.3). Catalysed by aldehyde dehydrogenase (NAD+): Amn_08120, Amn_03370, Amn_23220, Amn_44640; aminobutyraldehyde dehydrogenase: Amn_43510.

Name of this pathway: beta-Alanine metabolism - Aminobacter sp. Y103A
KEGG pathway amis00410
Class: Metabolism > Metabolism of other amino acids

Modules complete in this genome:
* Pyrimidine degradation, uracil => beta-alanine, thymine => 3-aminoisobutanoate (M00046)
